Organism: Escherichia coli (strain ATCC 8739 / DSM 1576 / Crooks)
Category: Metabolite Pathway / Metabolic
Propagated by homology from SMP0641527

## Description
Phospholipids are membrane components in E. coli. The major phospholipids of E. coli are phosphatidylethanolamine, phosphatidylglycerol, and cardiolipin. All phospholipids contain sn-glycerol-3-phosphate esterified with fatty acids at the sn-1 and sn-2 positions. The reaction starts from a glycerone phosphate (dihydroxyacetone phosphate) produced in glycolysis. The glycerone phosphate is transformed into an sn-glycerol 3-phosphate (glycerol 3 phosphate) by NADPH-driven glycerol-3-phosphate dehydrogenase. sn-Glycerol 3-phosphate is transformed to a 1-acyl-sn-glycerol 3-phosphate (lysophosphatidic acid). This can be achieved by an sn-glycerol-3-phosphate acyltransferase that interacts either with a long-chain acyl-CoA or with an acyl-[acp]. The 1-acyl-sn-glycerol 3-phosphate is transformed into a 1,2-diacyl-sn-glycerol 3-phosphate (phosphatidic acid) through a 1-acylglycerol-3-phosphate O-acyltransferase. This compound is then converted into a CPD-diacylglycerol through a CTP phosphatidate cytididyltransferase. CPD-diacylglycerol can be transformed either into an L-1-phosphatidylserine or an L-1-phosphatidylglycerol-phosphate through a phosphatidylserine synthase or a phosphatidylglycerophosphate synthase, respectively. The L-1-phosphatidylserine transforms into L-1-phosphatidylethanolamine through a phosphatidylserine decarboxylase. On the other hand, L-1-phosphatidylglycerol-phosphate gets transformed into an L-1-phosphatidyl-glycerol through a phosphatidylglycerophosphatase. These 2 products combine to produce a cardiolipin and an ethanolamine. The L-1 phosphatidyl-glycerol can also interact with cardiolipin synthase resulting in a glycerol and a cardiolipin.

## References
PMID 8041620, PMID 9278503, PMID 16738553, PMID 10074094, PMID 6251087, PMID 6997313, PMID 1557036, PMID 2995358, PMID 2002065, PMID 9205837, PMID 3042771, PMID 7610040, PMID 2846511, PMID 8940025, PMID 9097039, PMID 2846510, PMID 8905232

Pathway: Cardiolipin Biosynthesis CL(18:1(9Z)/12:0(3-OH)/18:1(9Z)/12:0(3-OH)) (SMP0669385)